One subsystem of Lactobacillus buchneri ATCC 11577 (Tjmoutinho/Lactobacillus), a genome-scale metabolic model of Lentilactobacillus buchneri ATCC 11577: 7 reactions and 8 genes.
The model file names no subsystems; reactions are grouped by the subsystem or pathway that their identifiers have in BiGG, VMH, KEGG or MetaCyc, so a group may be only a fragment of its pathway.

reaction | equation | compartment | EC | gene rule | PMID
D-erythrose 4-phosphate:NAD+ oxidoreductase | H2O + NAD + D-Erythrose4-phosphate => NADH + 2 H+ + 4-Phosphoerythronate | cytosol | 1.2.1.72 | 525318_._3_._peg_._2399 or 525318_._3_._peg_._801 or 525318_._3_._peg_._829 | -
ATP:pyridoxal 5'-phosphotransferase | ATP + Pyridoxal <=> ADP + Pyridoxal phosphate + H+ | cytosol | 2.7.1.35 | 525318_._3_._peg_._763 or (525318_._3_._peg_._1806 or 525318_._3_._peg_._858) | -
O-Phospho-4-hydroxy-L-threonine phospho-lyase (adding water) | H2O + 4-(Phosphonooxy)-threonine => Phosphate + 4-Hydroxy-L-threonine | cytosol | 4.2.3.1 | 525318_._3_._peg_._857 | -
ATP:pyridoxine 5'-phosphotransferase | ATP + Pyridoxol <=> ADP + H+ + Pyridoxine phosphate | cytosol | 2.7.1.-, 2.7.1.35 | 525318_._3_._peg_._763 or (525318_._3_._peg_._1806 or 525318_._3_._peg_._858) | -
ATP:pyridoxal 5'-phosphotransferase | ATP + PM <=> ADP + H+ + Pyridoxamine phosphate | cytosol | 2.7.1.35 | 525318_._3_._peg_._763 or (525318_._3_._peg_._1806 or 525318_._3_._peg_._858) | -
O-Phospho-4-hydroxy-L-threonine:2-oxoglutarate aminotransferase | 2-Oxoglutarate + 4-(Phosphonooxy)-threonine <=> L-Glutamate + 2-Oxo-3-hydroxy-4-phosphobutanoate | cytosol | 2.6.1.52 | 525318_._3_._peg_._16 | -
Pyridoxal 5-phosphate synthase | L-Glutamine + Glyceraldehyde3-phosphate + D-Ribulose5-phosphate => 3 H2O + Phosphate + Pyridoxal phosphate + L-Glutamate + H+ | cytosol | - | - | -

Subsystem: Vitamin B6 metabolism